MetaCyc:vitamin E biosynthesis (tocopherols) in an organism or community that the file does not name
Subsystem of Model Exported from COBRA Toolbox (emilpaulitz/PCM), a genome-scale metabolic model of an organism or community that the file does not name. It holds 8 reactions and 5 genes.

- O2, oxygen + 3-(4-Hydroxyphenyl)pyruvate => CO2, carbon dioxide + Homogentisate in the chloroplast. 4-hydroxyphenylpyruvate:oxygen oxidoreductase (hydroxylating,decarboxylating); 1.13.11.27, encoded by AT1G06570.
- [PR010401] Phytyl_diphosphate + Homogentisate => CO2, carbon dioxide + Diphosphate, Pyrophosphate + 2-Methyl-6-phytylquinol in the chloroplast. phytyl-diphosphate:homogentisate phytyltransferase (decarboxylating) (EC 2.5.1.115), encoded by At2g18950. Imported from aragem model, gpr from Uniprot
- S-Adenosylmethionine + 2-Methyl-6-phytylquinol <=> Adenosylhomocysteine + H+, proton + 2,3-Dimethyl-5-phytylquinol in the chloroplast. S-adenosyl-L-methionine:2-methyl-6-phytyl-1,4-benzoquinol C3-methyltransferase (EC 2.1.1.295), encoded by At3g63410.
- S-Adenosylmethionine + beta-Tocopherol <=> Adenosylhomocysteine + H+, proton + alpha-Tocopherol in the chloroplast. rxn07339, encoded by unknown gene. Enzyme not yet characterized but beta-tocopherol can be produced and alpha-tocopherol is the most active vitamin E
- 2,3-Dimethyl-5-phytylquinol <=> gamma-Tocopherol in the chloroplast. gamma-tocopherol lyase (decyclizing) (EC 5.5.1.24), encoded by At4g32770.
- S-Adenosylmethionine + gamma-Tocopherol => Adenosylhomocysteine + H+, proton + alpha-Tocopherol in the chloroplast. S-adenosyl-L-methionine:gamma-tocopherol 5-O-methyltransferase (EC 2.1.1.95), encoded by At1g64970. Imported from aragem model, gpr from Uniprot
- 2-Methyl-6-phytylquinol <=> delta-Tocopherol in the chloroplast. delta-tocopherol lyase (decyclizing) (EC 5.5.1.24), encoded by At4g32770.
- S-Adenosylmethionine + delta-Tocopherol => Adenosylhomocysteine + H+, proton + beta-Tocopherol in the chloroplast. S-adenosyl-L-methionine:delta-tocopherol 5-O-methyltransferase (EC 2.1.1.95), encoded by At1g64970. Imported from aragem model, gpr from Uniprot

Genes: At1g64970, At2g18950, At3g63410, At4g32770, AT1G06570